Pathway: Galactose metabolism - Candidatus Endomicrobiellum trichonymphae Rs-D17
KEGG pathway eti00052
Organism: Candidatus Endomicrobiellum trichonymphae Rs-D17 (Prokaryotes > Bacteria > Elusimicrobiota > Endomicrobiellum)
Derived from the reference map by orthology, which does not show that the pathway is active here.
Only part of this genome's gene assignments is listed here.
Class: Metabolism > Carbohydrate metabolism

Reactions:
* D-Tagatose 6-phosphate <=> D-Tagatose 1,6-bisphosphate. D-Tagatose 6-phosphate + ATP <=> D-Tagatose 1,6-bisphosphate + ADP (R03236, EC 2.7.1.11). Catalysed by 6-phosphofructokinase 1: pfk (RSTT_281).
* D-Tagatose 6-phosphate <=> D-Tagatose 1,6-bisphosphate. CTP + D-Tagatose 6-phosphate <=> CDP + D-Tagatose 1,6-bisphosphate (R03237, EC 2.7.1.11). Catalysed by 6-phosphofructokinase 1: pfk.
* D-Tagatose 6-phosphate <=> D-Tagatose 1,6-bisphosphate. UTP + D-Tagatose 6-phosphate <=> UDP + D-Tagatose 1,6-bisphosphate (R03238, EC 2.7.1.11). Catalysed by 6-phosphofructokinase 1: pfk.
* D-Tagatose 6-phosphate <=> D-Tagatose 1,6-bisphosphate. ITP + D-Tagatose 6-phosphate <=> IDP + D-Tagatose 1,6-bisphosphate (R03239, EC 2.7.1.11). Catalysed by 6-phosphofructokinase 1: pfk.
